GCF_022132425.1 (pascalaldo/bigg_models_data): Glycolysis / Gluconeogenesis
Organism: an organism or community that the file does not name
25 reactions and 39 genes.
The model file names no subsystems; reactions are grouped by the subsystem or pathway that their identifiers have in BiGG, VMH, KEGG or MetaCyc, so a group may be only a fragment of its pathway.

- H2O + Salicin 6-phosphate <=> 2-(Hydroxymethyl)phenol + D-Glucose 6-phosphate in the cytosol. 6-phospho-beta-glucosidase (EC 3.2.1.86), encoded by CLOINNGCF_022132425_07030.
- D-Glucose 6-phosphate + H2O => D-Glucose + Phosphate in the cytosol. Glucose-6-phosphate phosphatase (EC 3.1.3.58, 3.1.3.9), encoded by CLOINNGCF_022132425_14290 or CLOINNGCF_022132425_14615 or CLOINNGCF_022132425_17655 or CLOINNGCF_022132425_18180.
- D-Glucose (glc__bD_c) <=> D-Glucose (glc__D_c) in the cytosol. Aldose 1-epimerase (glucose), encoded by CLOINNGCF_022132425_11945.
- Alpha D-glucose <=> D-Glucose in the cytosol. GalMr_2, encoded by CLOINNGCF_022132425_19635.
- ATP + D-Glucose => ADP + D-Glucose 6-phosphate + H+ in the cytosol. Hexokinase (D-glucose:ATP) (EC 2.7.1.1, 2.7.1.2), encoded by CLOINNGCF_022132425_14200 or CLOINNGCF_022132425_14545.
- D-Glucose 6-phosphate <=> D-Fructose 6-phosphate in the cytosol. Glucose-6-phosphate isomerase (EC 5.3.1.9), encoded by CLOINNGCF_022132425_07665 or CLOINNGCF_022132425_12145.
- Beta D glucose 6 phosphate <=> D-Fructose 6-phosphate in the cytosol. Glucose 6 phosphate isomerase (EC 5.3.1.9), encoded by CLOINNGCF_022132425_07665.
- ATP + D-Fructose 6-phosphate => ADP + D-Fructose 1,6-bisphosphate + H+ in the cytosol. Phosphofructokinase (EC 2.7.1.11), encoded by CLOINNGCF_022132425_08515 or CLOINNGCF_022132425_13795.
- D-Fructose 1,6-bisphosphate <=> Dihydroxyacetone phosphate + Glyceraldehyde 3-phosphate in the cytosol. Fructose-bisphosphate aldolase (EC 4.1.2.13), encoded by CLOINNGCF_022132425_03715 or CLOINNGCF_022132425_06140 or CLOINNGCF_022132425_06195 or CLOINNGCF_022132425_06935 or CLOINNGCF_022132425_07170 or CLOINNGCF_022132425_09950 or CLOINNGCF_022132425_10345 or CLOINNGCF_022132425_16650.
- Dihydroxyacetone phosphate <=> Glyceraldehyde 3-phosphate in the cytosol. Triose-phosphate isomerase (EC 5.3.1.1), encoded by CLOINNGCF_022132425_06400 or CLOINNGCF_022132425_06405.
- Glyceraldehyde 3-phosphate + Nicotinamide adenine dinucleotide + Phosphate <=> 3-Phospho-D-glyceroyl phosphate + H+ + Nicotinamide adenine dinucleotide - reduced in the cytosol. Glyceraldehyde-3-phosphate dehydrogenase (EC 1.2.1.12, 1.2.1.59), encoded by CLOINNGCF_022132425_02480.
- 3-Phospho-D-glyceroyl phosphate + H+ + Nicotinamide adenine dinucleotide phosphate - reduced => Glyceraldehyde 3-phosphate + Nicotinamide adenine dinucleotide phosphate + Phosphate in the cytosol. Glyceraldehyde-3-phosphate dehydrogenase (NAD(P)+) (phosphorylating) (EC 1.2.1.13, 1.2.1.59), encoded by CLOINNGCF_022132425_02480.
- 3-Phospho-D-glycerate + ATP <=> 3-Phospho-D-glyceroyl phosphate + ADP in the cytosol. Phosphoglycerate kinase (EC 2.7.2.3), encoded by CLOINNGCF_022132425_06405.
- D-Fructose 1,6-bisphosphate + H2O => D-Fructose 6-phosphate + Phosphate in the cytosol. Fructose-bisphosphatase (EC 3.1.3.11), encoded by CLOINNGCF_022132425_19660.
- Alpha-D-glucose 6 phosphate <=> D-Fructose 6-phosphate in the cytosol. Glucose-6-phosphateisomerase,glycosome, encoded by CLOINNGCF_022132425_07665.
- D-Glycerate 2-phosphate <=> H2O + Phosphoenolpyruvate in the cytosol. Enolase (EC 4.2.1.11), encoded by CLOINNGCF_022132425_02540.
- ADP + H+ + Phosphoenolpyruvate => ATP + Pyruvate in the cytosol. Pyruvate kinase (EC 2.7.1.40), encoded by CLOINNGCF_022132425_00940 or CLOINNGCF_022132425_08520.
- L-Lactate + Nicotinamide adenine dinucleotide <=> H+ + Nicotinamide adenine dinucleotide - reduced + Pyruvate in the cytosol. L-lactate dehydrogenase (EC 1.1.1.27), encoded by CLOINNGCF_022132425_01810.
- Coenzyme A + 2 Oxidized ferredoxin + Pyruvate => Acetyl-CoA + CO2 + 2 Reduced ferredoxin + H+ in the cytosol. Pyruvate-ferredoxin oxidoreductase (EC 1.2.7.1, 1.2.7.11), encoded by CLOINNGCF_022132425_19765.
- D-Glucose 1-phosphate + H2O => D-Glucose + Phosphate in the cytosol. Glucose-1-phosphatase (EC 3.1.3.10), encoded by CLOINNGCF_022132425_10575 or CLOINNGCF_022132425_18180 or CLOINNGCF_022132425_19660.
- ATP + D-Glucose 1-phosphate + H+ => ADPglucose + Diphosphate in the cytosol. Glucose-1-phosphate adenylyltransferase (EC 2.7.7.27), encoded by CLOINNGCF_022132425_05655 or CLOINNGCF_022132425_09825 or CLOINNGCF_022132425_09830 or (CLOINNGCF_022132425_09825 and CLOINNGCF_022132425_09830).
- ATP + Alpha D-glucose => ADP + Alpha-D-glucose 6 phosphate + H+ in the cytosol. Glucokinase/hexokinase (glc-A), encoded by CLOINNGCF_022132425_14200.
- D-Glycerate 2-phosphate <=> 3-Phospho-D-glycerate in the cytosol. Phosphoglycerate mutase (EC 5.4.2.1, 5.4.2.11, 5.4.2.12), encoded by CLOINNGCF_022132425_07840 or CLOINNGCF_022132425_10400 or CLOINNGCF_022132425_14160 or CLOINNGCF_022132425_17895.
- Glycogen C6H10O5 => Branching glycogen in the cytosol. 1,4-alpha-glucan branching enzyme (glycogen -> bglycogen) (EC 2.4.1.18), encoded by CLOINNGCF_022132425_02200.
- Branching glycogen => Glycogen C6H10O5 in the cytosol. Glycogen debranching enzyme (bglycogen -> glycogen) (EC 2.4.1.18), no gene assigned.

Genes: CLOINNGCF_022132425_07030, CLOINNGCF_022132425_02540, CLOINNGCF_022132425_03715, CLOINNGCF_022132425_06140, CLOINNGCF_022132425_06195, CLOINNGCF_022132425_06935, CLOINNGCF_022132425_07170, CLOINNGCF_022132425_09950, CLOINNGCF_022132425_10345, CLOINNGCF_022132425_16650, CLOINNGCF_022132425_19660, CLOINNGCF_022132425_10575, CLOINNGCF_022132425_18180, CLOINNGCF_022132425_07665, CLOINNGCF_022132425_14290, CLOINNGCF_022132425_14615, CLOINNGCF_022132425_17655, CLOINNGCF_022132425_11945, CLOINNGCF_022132425_02480, CLOINNGCF_022132425_02200, CLOINNGCF_022132425_05655, CLOINNGCF_022132425_09825, CLOINNGCF_022132425_09830, CLOINNGCF_022132425_14200, CLOINNGCF_022132425_19635, CLOINNGCF_022132425_14545, CLOINNGCF_022132425_01810, CLOINNGCF_022132425_08515, CLOINNGCF_022132425_13795, CLOINNGCF_022132425_12145, CLOINNGCF_022132425_06405, CLOINNGCF_022132425_07840, CLOINNGCF_022132425_10400, CLOINNGCF_022132425_14160, CLOINNGCF_022132425_17895, CLOINNGCF_022132425_19765, CLOINNGCF_022132425_00940, CLOINNGCF_022132425_08520, CLOINNGCF_022132425_06400